L-isoleucine biosynthesis II in an organism or community that the file does not name
Subsystem of ecoli_k12_genome (kshitijtandon/fisabio-gapseq-workshop), a genome-scale metabolic model of an organism or community that the file does not name. It holds 16 reactions and 13 genes.

- 2-Oxoglutarate + L-Leucine ⇌ L-Glutamate + 4MOP in the cytosol. L-Leucine:2-oxoglutarate aminotransferase (EC 2.6.1.42), encoded by YP_026247.1.
- 2-Oxoglutarate + L-Valine ⇌ L-Glutamate + 3-Methyl-2-oxobutanoate in the cytosol. L-Valine:2-oxoglutarate aminotransferase (EC 2.6.1.42), encoded by YP_026247.1.
- 2-Oxoglutarate + L-Isoleucine ⇌ L-Glutamate + 3MOP in the cytosol. L-Isoleucine:2-oxoglutarate aminotransferase (EC 2.6.1.42), encoded by YP_026247.1.
- 2,3-Dihydroxy-isovalerate → H2O + 3-Methyl-2-oxobutanoate in the cytosol. 2,3-Dihydroxy-3-methylbutanoate hydro-lyase (EC 4.2.1.9), encoded by NP_414803.1 or NP_416365.1 or NP_418717.1 or YP_026248.1.
- D-Citramalate ⇌ H2O + Citraconate in the cytosol. (R)-2-Methylmalate hydro-lyase (EC 4.2.1.35), encoded by NP_414613.1 and NP_414614.1.
- (2R)-2,3-dihydroxy-3-methylbutanoate → H2O + 3-Methyl-2-oxobutanoate in the cytosol. (R)-2,3-Dihydroxy-3-methylbutanoate hydro-lyase (EC 4.2.1.9), encoded by NP_414803.1 or NP_416365.1 or NP_418717.1 or YP_026248.1.
- H+ + 2 Pyruvate → CO2 + ALCTT in the cytosol. pyruvate:pyruvate acetaldehydetransferase (decarboxylating) (EC 2.2.1.6, 4.1.3.18), encoded by NP_414620.1 and (NP_415040.1 or NP_415392.1 or NP_418127.1 or YP_025294.2).
- ALCTT + TPP ⇌ Pyruvate + 2-Hydroxyethyl-ThPP in the cytosol. 2-Acetolactate pyruvate-lyase (carboxylating) (EC 2.2.1.6, 4.1.3.18), encoded by NP_414620.1 and (NP_415040.1 or NP_415392.1 or NP_418127.1 or YP_025294.2).
- H+ + Pyruvate + TPP → CO2 + 2-Hydroxyethyl-ThPP in the cytosol. pyruvate:thiamin diphosphate acetaldehydetransferase (decarboxylating) (EC 1.2.4.1), encoded by NP_414620.1 and (NP_415040.1 or NP_415392.1 or NP_418127.1 or YP_025294.2).
- 2-Hydroxyethyl-ThPP + 2-Oxobutyrate ⇌ TPP + 2-Aceto-2-hydroxybutanoate in the cytosol. (S)-2-Aceto-2-hydroxybutanoate pyruvate-lyase (carboxylating) (EC 2.2.1.6, 4.1.3.18), encoded by NP_414620.1 and (NP_415040.1 or NP_415392.1 or NP_418127.1 or YP_025294.2).
- TPP + (2S)-2-hydroxy-2-methyl-3-oxobutanoate ⇌ Pyruvate + 2-Hydroxyethyl-ThPP in the cytosol. (S)-2-Acetolactate pyruvate-lyase (carboxylating) (EC 2.2.1.6, 4.1.3.18), encoded by NP_414620.1 and (NP_415040.1 or NP_415392.1 or NP_418127.1 or YP_025294.2).
- H+ + Pyruvate + 2-Oxobutyrate → CO2 + 2-Aceto-2-hydroxybutanoate in the cytosol. pyruvate:2-oxobutanoate acetaldehydetransferase (decarboxylating) (EC 2.2.1.6, 4.1.3.18), encoded by NP_414620.1 and (NP_415040.1 or NP_415392.1 or NP_418127.1 or YP_025294.2).
- H+ + NADPH + 2-Aceto-2-hydroxybutanoate ⇌ NADP + 2,3-Dihydroxy-3-methylvalerate in the cytosol. ketol-acid reductoisomerase (2-Acetolactate) (EC 1.1.1.86, 1.1.1.89), encoded by NP_418222.1.
- 2,3-Dihydroxy-3-methylvalerate → H2O + 3MOP in the cytosol. (R)-2,3-Dihydroxy-3-methylpentanoate hydro-lyase (EC 4.2.1.9), encoded by NP_414803.1 or NP_416365.1 or NP_418717.1 or YP_026248.1.
- 2,3-Dihydroxy-3-methylvalerate → H2O + (R)-2-Oxo-3-methylpentanoate in the cytosol. dihydroxy-acid dehydratase (2,3-dihydroxy-3-methylpentanoate) (EC 4.2.1.9), encoded by NP_414803.1 or NP_416365.1 or NP_418717.1 or YP_026248.1.
- H+ + 2 Pyruvate → CO2 + (2S)-2-hydroxy-2-methyl-3-oxobutanoate in the cytosol. pyruvate:pyruvate acetaldehydetransferase (decarboxylating) (EC 2.2.1.6, 4.1.3.18), encoded by NP_414620.1 and (NP_415040.1 or NP_415392.1 or NP_418127.1 or YP_025294.2).